AGORA2 Lactobacillus curvatus JCM 1096 DSM 20019: Thiamine metabolism
Organism: Lactobacillus curvatus JCM 1096 DSM 20019
6 reactions and 8 genes.
Reactions are grouped by the subsystem they have in other AGORA2 strains.

1. hydroxyethylthiazole kinase, EC 2.7.1.50
   4-Methyl-5-(2-hydroxyethyl)-thiazole + ATP → 4-Methyl-5-(2-phosphoethyl)-thiazole + ADP + H+  (cytoplasm)
   Genes: FC08_RS04435

2. thiamine-phosphate diphosphorylase, EC 2.5.1.3
   2-Methyl-4-amino-5-hydroxymethylpyrimidine diphosphate + 4-Methyl-5-(2-phosphoethyl)-thiazole + H+ → Diphosphate + Thiamin monophosphate  (cytoplasm)
   Genes: FC08_RS04425

3. hydroxymethylpyrimidine kinase (ATP), EC 2.7.1.49
   4-Amino-5-hydroxymethyl-2-methylpyrimidine + ATP → 4-Amino-2-methyl-5-phosphomethylpyrimidine + ADP + H+  (cytoplasm)
   Genes: FC08_RS02590 or FC08_RS04685 or FC08_RS04720

4. phosphomethylpyrimidine kinase, EC 2.7.4.7
   4-Amino-2-methyl-5-phosphomethylpyrimidine + ATP → 2-Methyl-4-amino-5-hydroxymethylpyrimidine diphosphate + ADP  (cytoplasm)
   Genes: FC08_RS04685 or FC08_RS04720 or FC08_RS02590

5. thiazole phosphate synthesis
   ATP + L-cysteine + 1-deoxy-D-xylulose 5-phosphate + L-tyrosine → 4-Hydroxy-benzyl alcohol + 4-Methyl-5-(2-phosphoethyl)-thiazole + L-alanine + AMP + CO2 + H2O + H+ + Diphosphate  (cytoplasm)
   Genes: unknown genes and (FC08_RS02345 or FC08_RS05430)

6. Thiamin Pyrophosphokinase (Ec 2.7.6.2)
   ATP + Thiamin → AMP + H+ + Thiamine diphosphate  (cytoplasm)
   Genes: FC08_RS00460

Genes: FC08_RS04435, FC08_RS02590, FC08_RS04685, FC08_RS04720, FC08_RS02345, FC08_RS05430, FC08_RS00460, FC08_RS04425